One subsystem of AGORA2 Streptococcus salivarius M18, a genome-scale metabolic model of Streptococcus salivarius M18, version 2.01: 13 reactions and 15 genes.

- L-aspartate + ATP -> 4-Phospho-L-aspartate + ADP in the cytosol. aspartate kinase, irreversible, encoded by 1074494.5.305.peg.
- L-Aspartate 4-semialdehyde + NADP+ + phosphate <-> 4-Phospho-L-aspartate + H+ + NADPH in the cytosol. aspartate-semialdehyde dehydrogenase (EC 1.2.1.11), encoded by 1074494.5.691_2.peg.
- Choline + NAD+ -> betaine aldehyde + H+ + NADH in the cytosol. choline dehydrogenase (EC 1.1.1.-, 1.1.1.1), encoded by SSALIVM18_RS04595 or SSALIVM18_RS09525 or SSALIVM18_RS04310.
- S-Aminomethyldihydrolipoylprotein + 5,6,7,8-Tetrahydrofolate -> Dihydrolipolprotein + 5,10-Methylenetetrahydrofolate + Ammonium in the cytosol. glycine cleavage complex (EC 2.1.2.10), encoded by SSALIVM18_RS00240 or WP_002886299.1.
- L-serine + 5,6,7,8-Tetrahydrofolate <-> Glycine + H2O + 5,10-Methylenetetrahydrofolate in the cytosol. Glycine Hydroxymethyltransferase, Reversible (EC 2.1.2.1), encoded by 1074494.5.725.peg.
- L-homoserine + NAD+ <-> L-Aspartate 4-semialdehyde + H+ + NADH in the cytosol. homoserine dehydrogenase (NADH) (EC 1.1.1.3), encoded by 1074494.5.408.peg.
- L-homoserine + NADP+ <-> L-Aspartate 4-semialdehyde + H+ + NADPH in the cytosol. homoserine dehydrogenase (NADPH) (EC 1.1.1.3), encoded by 1074494.5.408.peg.
- ATP + L-homoserine -> ADP + H+ + O-phosphonato-L-homoserine(2-) in the cytosol. homoserine kinase (EC 2.7.1.39), encoded by 1074494.5.409_6.peg.
- H2O + O-phosphonato-L-homoserine(2-) -> phosphate + L-threonine in the cytosol. Threonine Synthase (EC 4.2.3.1), encoded by 1074494.5.1825.peg.
- L-threonine -> 2-Oxobutanoate + Ammonium in the cytosol. L-Threonine Deaminase (EC 4.3.1.19), encoded by 1074494.5.119_1.peg.
- 3-Phospho-D-glycerate + NAD+ <-> 3-phosphonatooxypyruvate(3-) + H+ + NADH in the cytosol. 3-Phospho-D-glycerateNAD+ 2-oxidoreductase (EC 1.1.1.95), encoded by 1074494.5.1442.peg.
- 3-phosphonatooxypyruvate(3-) + L-glutamate -> 2-Oxoglutarate + O-Phospho-L-serine in the cytosol. Phosphoserine Transaminase (EC 2.6.1.52), encoded by 1074494.5.1444_2.peg.
- H2O + O-Phospho-L-serine -> phosphate + L-serine in the cytosol. Phosphoserine Phosphatase (L-Serine) (EC 3.1.3.3), encoded by 1074494.5.424_4.peg.

Subsystem: Glycine, serine, alanine, and threonine metabolism